AGORA2 Escherichia coli 199900 1: Glycolysis/gluconeogenesis
Organism: Escherichia coli 199900 1
36 reactions and 65 genes.

1. 6-phospho-beta-glucosidase, EC 3.2.1.86
   H2O + Salicin 6-phosphate → 2-(Hydroxymethyl)phenol + D-Glucose 6-phosphate  (cytosol)
   Genes: EC1999001_RS07925 or WP_001363803.1 or WP_001362685.1 or WP_000012618.1 or WP_001363571.1 or EC1999001_RS03625 or EC1999001_RS13985

2. alpha-D-Glucose 6-phosphate ketol-isomerase, EC 5.3.1.9
   D-Glucose 6-phosphate ⇌ beta-D-glucose 6-phosphate  (cytosol)
   Genes: WP_000789985.1 or EC1999001_RS02120

3. beta-D-Glucose 6-phosphate ketol-isomerase, EC 5.3.1.9
   beta-D-glucose 6-phosphate ⇌ D-Fructose 6-phosphate  (cytosol)
   Genes: EC1999001_RS02120 or WP_000789985.1

4. Phosphofructokinase, EC 2.7.1.11
   ATP + D-Fructose 6-phosphate → ADP + D-Fructose 1,6-bisphosphate + H+  (cytosol)
   Genes: 1116130.3.2213_23.peg or 1116130.3.4442_22.peg

5. Fructose-Bisphosphate Aldolase, EC 4.1.2.13
   D-Fructose 1,6-bisphosphate ⇌ Dihydroxyacetone phosphate + Glyceraldehyde 3-phosphate  (cytosol)
   Genes: 1116130.3.2586_4.peg or 1116130.3.3344_5.peg

6. Triose-Phosphate Isomerase, EC 5.3.1.1
   Dihydroxyacetone phosphate ⇌ Glyceraldehyde 3-phosphate  (cytosol)
   Genes: 1116130.3.4446_45.peg

7. Glyceraldehyde-3-Phosphate Dehydrogenase, EC 1.2.1.12, 1.2.1.59
   Glyceraldehyde 3-phosphate + NAD+ + phosphate ⇌ 3-Phospho-D-glyceroyl phosphate + H+ + NADH  (cytosol)
   Genes: 1116130.3.1895_11.peg

8. Acylphosphatase, EC 3.6.1.7
   3-Phospho-D-glyceroyl phosphate + H2O → 3-Phospho-D-glycerate + H+ + phosphate  (cytosol)
   Genes: EC1999001_RS16600

9. Phosphoglycerate Kinase, EC 2.7.2.3
   3-Phospho-D-glycerate + ATP ⇌ 3-Phospho-D-glyceroyl phosphate + ADP  (cytosol)
   Genes: 1116130.3.3345_30.peg

10. Diphosphoglyceromutase, EC 5.4.2.4
   3-Phospho-D-glyceroyl phosphate ⇌ 2,3-bisphosphonato-D-glycerate(5-) + H+  (cytosol)
   Genes: EC1999001_RS11565 or EC1999001_RS11630

11. Phosphoglycerate Mutase, EC 5.4.2.1, 5.4.2.11, 5.4.2.12
   D-Glycerate 2-phosphate ⇌ 3-Phospho-D-glycerate  (cytosol)
   Genes: 1116130.3.1168_33.peg or 1116130.3.4084_34.peg or 1116130.3.5011_33.peg

12. Fructose-Bisphosphatase, EC 3.1.3.11
   D-Fructose 1,6-bisphosphate + H2O → D-Fructose 6-phosphate + phosphate  (cytosol)
   Genes: 1116130.3.3354_10.peg or 1116130.3.4452_10.peg or 1116130.3.4785_8.peg

13. Glucose-6-Phosphate Isomerase, EC 5.3.1.9
   D-Glucose 6-phosphate ⇌ D-Fructose 6-phosphate  (cytosol)
   Genes: 1116130.3.4564_27.peg

14. Phosphoglucomutase, EC 5.4.2.2, 5.4.2.5, 5.4.2.8
   D-Glucose 1-phosphate ⇌ D-Glucose 6-phosphate  (cytosol)
   Genes: WP_000974363.1 or EC1999001_RS18230

15. Salicin 6 phosphate glucohydrolase, EC 3.2.1.86
   H2O + Salicin 6-phosphate → 2-(Hydroxymethyl)phenol + beta-D-glucose 6-phosphate  (cytosol)
   Genes: EC1999001_RS08925 or (WP_001362685.1 or WP_000012618.1 or EC1999001_RS07925 or WP_001363803.1 or WP_001363571.1 or EC1999001_RS03625 or EC1999001_RS13985) or (WP_001363803.1 or EC1999001_RS07925 or WP_001362685.1 or WP_000012618.1 or EC1999001_RS13985 or EC1999001_RS03625 or WP_001363571.1)

16. Arbutin 6-phosphate glucohydrolase, EC 3.2.1.86
   Arbutin 6-phosphate + H2O → D-Glucose 6-phosphate + Hydroquinone  (cytosol)
   Genes: EC1999001_RS07925 or WP_001363803.1 or WP_001362685.1 or WP_000012618.1 or WP_001363571.1 or EC1999001_RS13985 or EC1999001_RS03625

17. Arbutin 6-phosphate glucohydrolase, EC 3.2.1.86
   Arbutin 6-phosphate + H2O → beta-D-glucose 6-phosphate + Hydroquinone  (cytosol)
   Genes: EC1999001_RS08925 or (EC1999001_RS13985 or EC1999001_RS03625 or WP_001363571.1 or WP_000012618.1 or WP_001362685.1 or WP_001363803.1 or EC1999001_RS07925) or (WP_001363571.1 or EC1999001_RS13985 or EC1999001_RS03625 or WP_000012618.1 or WP_001362685.1 or EC1999001_RS07925 or WP_001363803.1)

18. alcohol dehydrogenase (ethanol), EC 1.1.1.1, 1.1.1.71
   Ethanol + NAD+ ⇌ Acetaldehyde + H+ + NADH  (cytosol)
   Genes: (EC1999001_RS04460 or EC1999001_RS14255 or EC1999001_RS15290 or EC1999001_RS19940 or WP_032197787.1 or EC1999001_RS00900) or (EC1999001_RS15290 or WP_032197787.1 or EC1999001_RS19940 or EC1999001_RS00900 or EC1999001_RS04460 or EC1999001_RS14255)

19. Aldehyde Dehydrogenase (Acetaldehyde, NAD), EC 1.2.1.3, 1.2.1.5
   Acetaldehyde + H2O + NAD+ → Acetate + 2 H+ + NADH  (cytosol)
   Genes: WP_001075711.1 or WP_000115944.1 or WP_000183978.1 or WP_000153502.1

20. Acetyl Coenzyme A Synthetase, EC 6.2.1.1
   Acetate + ATP + CoA → Acetyl-CoA + AMP + Diphosphate  (cytosol)
   Genes: EC1999001_RS01905 or WP_001739773.1

21. pyruvate dehydrogenase (dihydrolipoamide) reversible, EC 2.3.1.12
   S-Acetyldihydrolipoamide + CoA ⇌ Acetyl-CoA + dihydrolipoamide  (cytosol)
   Genes: EC1999001_RS21570

22. pyruvate dehydrogenase (dihydrolipoamide dehydrogenase), EC 1.8.1.4
   dihydrolipoamide + NAD+ → H+ + lipoamide + NADH  (cytosol)
   Genes: EC1999001_RS21565 or EC1999001_RS21565 or EC1999001_RS20040

23. aldehyde dehydrogenase D glyceraldehyde NAD
   D-Glyceraldehyde + H2O + NAD+ → D-glycerate + 2 H+ + NADH  (cytosol)
   Genes: WP_000183978.1 or WP_000115944.1 or WP_000153502.1 or WP_001075711.1

24. 6-phospho-beta-glucosidase, EC 3.2.1.86
   6-Phospho-beta-D-glucosyl-(1,4)-D-glucose + H2O → D-Glucose 6-phosphate + D-glucose  (cytosol)
   Genes: (WP_001363571.1 or EC1999001_RS03625 or EC1999001_RS13985 or EC1999001_RS07925 or WP_001363803.1 or WP_001362685.1 or WP_000012618.1) or (WP_001363571.1 or EC1999001_RS13985 or EC1999001_RS03625 or EC1999001_RS07925 or WP_001363803.1 or WP_001362685.1 or WP_000012618.1)

25. aldose 1-epimerase (glucose), reversible, EC 5.1.3.3
   beta D-glucose ⇌ D-glucose  (cytosol)
   Genes: (EC1999001_RS17935 or WP_001167553.1) or EC1999001_RS17920

26. Hexokinase (D-Glucose:ATP), EC 2.7.1.1, 2.7.1.2
   ATP + D-glucose → ADP + D-Glucose 6-phosphate + H+  (cytosol)
   Genes: WP_000170346.1 or EC1999001_RS20930

27. Enolase, EC 4.2.1.11
   D-Glycerate 2-phosphate ⇌ H2O + Phosphoenolpyruvate  (cytosol)
   Genes: 1116130.3.3179_3.peg

28. Pyruvate Kinase, EC 2.7.1.40
   ADP + H+ + Phosphoenolpyruvate → ATP + Pyruvate  (cytosol)
   Genes: 1116130.3.2164_36.peg or 1116130.3.2352_36.peg

29. L-Lactate Dehydrogenase, EC 1.1.1.27
   L-lactate + NAD+ ⇌ H+ + NADH + Pyruvate  (cytosol)
   Genes: EC1999001_RS04375 or EC1999001_RS04375

30. phosphoenolpyruvate synthase, EC 2.7.9.2
   ATP + H2O + Pyruvate → AMP + 2 H+ + Phosphoenolpyruvate + phosphate  (cytosol)
   Genes: EC1999001_RS13145 or WP_001581046.1

31. fructose-1-phosphate kinase, EC 2.7.1.56
   ATP + D-Fructose 1-phosphate → ADP + D-Fructose 1,6-bisphosphate + H+  (cytosol)
   Genes: (unknown gene and (WP_000091263.1 or EC1999001_RS10970)) or (WP_001460640.1 or EC1999001_RS17930)

32. Glucose-1-phosphatase, irreversible
   D-Glucose 1-phosphate + H2O → D-glucose + phosphate  (cytosol)
   Genes: EC1999001_RS16435

33. glucose-1-phosphate adenylyltransferase, EC 2.7.7.27
   ATP + D-Glucose 1-phosphate + H+ → ADP alpha-D-glucoside(2-) + Diphosphate  (cytosol)
   Genes: unknown gene and (EC1999001_RS05320 or WP_000253975.1)

34. ATPD-glucose 6-phosphotransferase, EC 2.7.1.1
   ATP + beta D-glucose → ADP + beta-D-glucose 6-phosphate + H+  (cytosol)
   Genes: EC1999001_RS20930 or WP_000170346.1

35. 3-Phospho-D-erythronate hydro-lyase
   3-Phospho-D-erythronate ⇌ H2O + Phosphoenol-4-deoxy-3-tetrulosonate  (cytosol)
   Genes: WP_001255541.1 or EC1999001_RS20395

36. Phosphofructokinase, EC 2.7.1.11
   ATP + D-Tagatose 6-phosphate → ADP + H+ + D-Tagatose 1,6-biphosphate  (cytosol)
   Genes: (unknown gene and (WP_000091263.1 or EC1999001_RS10970)) or EC1999001_RS02695 or (EC1999001_RS17930 or WP_001460640.1)